# De Novo Triacylglycerol Biosynthesis TG(21:0/a-21:0/i-14:0) (SMP0102347, PW103387)

Organism: Mus musculus
Category: Metabolic

## Summary
A triglyceride (TG, triacylglycerol, TAG, or triacylglyceride) is an ester derived from glycerol and three fatty acids. Triglycerides are the main constituents of body fat in humans and other animals, as well as vegetable fat. They are also present in the blood to enable the bidirectional transference of adipose fat and blood glucose from the liver, and are a major component of human skin oils (Wikipedia). De novo biosynthesis of triglycerides is also known as the phosphatidic acid pathway, and it is mainly associated with the liver and adipose tissue. All membrane-localized enzymes are coloured dark green in the image. First, dihydroxyacetone phosphate (or glycerone phosphate) from glycolysis is used by the cytosolic enzyme glycerol-3-phosphate dehydrogenase [NAD(+)] to synthesize sn-glycerol 3-phosphate. Second, the mitochondrial outer membrane enzyme glycerol-3-phosphate acyltransferase esterifies an acyl-group to the sn-1 position of sn-glycerol 3-phosphate to form 1-acyl-sn-glycerol 3-phosphate (lysophosphatidic acid or LPA). The next three steps are localized to the endoplasmic reticulum membrane. The enzyme 1-acyl-sn-glycerol-3-phosphate acyltransferase converts LPA into phosphatidic acid (1,2-diacyl-sn-glycerol 3-phosphate) by esterifying an acyl-group to the sn-2 position of the glycerol backbone. Next, magnesium-dependent phosphatidate phosphatase catalyzes the conversion of phosphatidic acid into diacylglycerol. Last, the enzyme diacylglycerol O-acyltransferase synthesizes triacylglycerol from diacylglycerol and a fatty acyl-CoA.

## Reactions
1. NADH + Dihydroxyacetone phosphate + Hydrogen Ion => NAD + Glycerol 3-phosphate; catalyst: Glycerol-3-phosphate dehydrogenase [NAD(+)], cytoplasmic (Gpd1)
2. Heneicosanoyl-CoA + Glycerol 3-phosphate => Coenzyme A + LPA(21:0/0:0); catalyst: Glycerol-3-phosphate acyltransferase 1, mitochondrial (Gpam)
3. Transport: LPA(21:0/0:0) [Mitochondrial Outer Membrane] => LPA(21:0/0:0) [Endoplasmic Reticulum Membrane]
4. Anteisoheneicosanoyl-CoA + LPA(21:0/0:0) => Coenzyme A + PA(21:0/a-21:0); catalyst: 1-acyl-sn-glycerol-3-phosphate acyltransferase beta (Agpat2)
5. PA(21:0/a-21:0) + Water => DG(21:0/a-21:0/0:0) + Phosphate; catalyst: Phosphatidate phosphatase LPIN1 (Lpin1)
6. DG(21:0/a-21:0/0:0) + Isotetradecanoyl-CoA => Coenzyme A + TG(21:0/a-21:0/i-14:0); catalyst: Diacylglycerol O-acyltransferase 1 (Dgat1)

## Linked pathways
Glycolysis via Dihydroxyacetone phosphate

## Proteins
Diacylglycerol O-acyltransferase 1 (Dgat1, Q9Z2A7); Glycerol-3-phosphate acyltransferase 1, mitochondrial (Gpam, Q61586); Phosphatidate phosphatase LPIN1 (Lpin1, Q91ZP3); 1-acyl-sn-glycerol-3-phosphate acyltransferase beta (Agpat2, Q8K3K7); Glycerol-3-phosphate dehydrogenase [NAD(+)], cytoplasmic (Gpd1, P13707)

## Metabolites
Anteisoheneicosanoyl-CoA; Coenzyme A; DG(21:0/a-21:0/0:0); Dihydroxyacetone phosphate; Glycerol 3-phosphate; Heneicosanoyl-CoA; Hydrogen Ion; Isotetradecanoyl-CoA; LPA(21:0/0:0); NAD; NADH; PA(21:0/a-21:0); Phosphate; TG(21:0/a-21:0/i-14:0); Water